Transport, ABC system in an organism or community that the file does not name
Subsystem of GCF_001424045 (apachecolab/GEM-Generation-Pipeline), a genome-scale metabolic model of an organism or community that the file does not name. It holds 24 reactions and 40 genes.
The model file names no subsystems; reactions are grouped by the subsystem or pathway that their identifiers have in BiGG, VMH, KEGG or MetaCyc, so a group may be only a fragment of its pathway.

- 4-Aminobutanoate [periplasm] + ATP [cytosol] + H2O [cytosol] -> 4-Aminobutanoate [cytosol] + ADP [cytosol] + H+ [cytosol] + Phosphate [cytosol]. GABA transport via ABC system  periplasm, encoded by WP_062594272.1 and WP_062596942.1 and WP_156468046.1.
- Cis 4 Hydroxy D proline [periplasm] + ATP [cytosol] + H2O [cytosol] -> Cis 4 Hydroxy D proline [cytosol] + ADP [cytosol] + H+ [cytosol] + Phosphate [cytosol]. Cis 4 Hydroxy D proline transport via ABC system, no gene assigned.
- 5-Aminopentanoate [periplasm] + ATP [cytosol] + H2O [cytosol] -> 5-Aminopentanoate [cytosol] + ADP [cytosol] + H+ [cytosol] + Phosphate [cytosol]. D amino valeric acid transport via ABC system  periplasm, encoded by WP_062591930.1 and WP_062591935.1 and WP_062591936.1 and WP_062597141.1 and WP_200943854.1.
- L-alanine-L-glutamate [periplasm] + ATP [cytosol] + H2O [cytosol] -> L-alanine-L-glutamate [cytosol] + ADP [cytosol] + H+ [cytosol] + Phosphate [cytosol]. L Alaninylglutamate  LalaLglu  transport via ABC system  periplasm, encoded by (WP_062470068.1 and WP_062595029.1 and WP_062595030.1 and WP_062595031.1) or (WP_062470068.1 and WP_062595029.1 and WP_062595030.1 and WP_062595031.1 and WP_156468174.1).
- L alaninylhistidine [periplasm] + ATP [cytosol] + H2O [cytosol] -> ADP [cytosol] + L alaninylhistidine [cytosol] + H+ [cytosol] + Phosphate [cytosol]. L Alaninylhistidine  Ala His  transport via ABC system  periplasm, encoded by (WP_062470068.1 and WP_062595029.1 and WP_062595030.1 and WP_062595031.1) or (WP_062470068.1 and WP_062595029.1 and WP_062595030.1 and WP_062595031.1 and WP_156468174.1).
- L alaninylleucine [periplasm] + ATP [cytosol] + H2O [cytosol] -> ADP [cytosol] + L alaninylleucine [cytosol] + H+ [cytosol] + Phosphate [cytosol]. L Alaninylleucine  Ala Leu  transport via ABC system  periplasm, encoded by (WP_062470068.1 and WP_062595029.1 and WP_062595030.1 and WP_062595031.1) or (WP_062470068.1 and WP_062595029.1 and WP_062595030.1 and WP_062595031.1 and WP_156468174.1).
- L alaninylthreonine [periplasm] + ATP [cytosol] + H2O [cytosol] -> ADP [cytosol] + L alaninylthreonine [cytosol] + H+ [cytosol] + Phosphate [cytosol]. L Alaninylthreonine  Ala thr  transport via ABC system  periplasm, encoded by (WP_062470068.1 and WP_062595029.1 and WP_062595030.1 and WP_062595031.1) or (WP_062470068.1 and WP_062595029.1 and WP_062595030.1 and WP_062595031.1 and WP_156468174.1).
- L alaninyltryptophan [periplasm] + ATP [cytosol] + H2O [cytosol] -> ADP [cytosol] + L alaninyltryptophan [cytosol] + H+ [cytosol] + Phosphate [cytosol]. L Alaninyltryptophan  Ala Trp  transport via ABC system  periplasm, encoded by (WP_062470068.1 and WP_062595029.1 and WP_062595030.1 and WP_062595031.1) or (WP_062470068.1 and WP_062595029.1 and WP_062595030.1 and WP_062595031.1 and WP_156468174.1).
- ATP [cytosol] + L-Carnosine [periplasm] + H2O [cytosol] -> ADP [cytosol] + L-Carnosine [cytosol] + H+ [cytosol] + Phosphate [cytosol]. Carnosine transport via ABC system  periplasm, encoded by (WP_062470068.1 and WP_062595029.1 and WP_062595030.1 and WP_062595031.1) or (WP_062470068.1 and WP_062595029.1 and WP_062595030.1 and WP_062595031.1 and WP_156468174.1).
- ATP [cytosol] + H2O [cytosol] + D-Lysine [periplasm] -> ADP [cytosol] + H+ [cytosol] + D-Lysine [cytosol] + Phosphate [cytosol]. D lysine transport via ABC system  periplasm, encoded by (WP_062596851.1 and WP_062596852.1 and WP_062596853.1) or (WP_062596494.1 and WP_062596495.1 and WP_082477361.1 and WP_200943903.1) or (WP_062596851.1 and WP_062596852.1 and WP_062597002.1 and WP_062597057.1).
- ATP [cytosol] + N,N-Dimethylglycine [periplasm] + H2O [cytosol] -> ADP [cytosol] + N,N-Dimethylglycine [cytosol] + H+ [cytosol] + Phosphate [cytosol]. Glycine betaine transport via ABC system  periplasm, encoded by WP_062592159.1 and WP_062592161.1 and WP_062592163.1.
- ATP [cytosol] + Dimethyl sulfone [periplasm] + H2O [cytosol] -> ADP [cytosol] + Dimethyl sulfone [cytosol] + H+ [cytosol] + Phosphate [cytosol]. Dimethyl sulfone transport via ABC system  periplasm, encoded by (WP_062594041.1 and WP_062594044.1 and WP_082477001.1) or (WP_062594048.1 and WP_062594050.1 and WP_062594052.1).
- ATP [cytosol] + L glycinylglutamine [periplasm] + H2O [cytosol] -> ADP [cytosol] + L glycinylglutamine [cytosol] + H+ [cytosol] + Phosphate [cytosol]. L Glycinylglutamine  Gly Gln  transport via ABC system  periplasm, encoded by (WP_062470068.1 and WP_062595029.1 and WP_062595030.1 and WP_062595031.1) or (WP_062470068.1 and WP_062595029.1 and WP_062595030.1 and WP_062595031.1 and WP_156468174.1).
- ATP [cytosol] + L glycinylglutamate [periplasm] + H2O [cytosol] -> ADP [cytosol] + L glycinylglutamate [cytosol] + H+ [cytosol] + Phosphate [cytosol]. L Glycinylglutamate  Gly Glu  transport via ABC system  periplasm, encoded by (WP_062470068.1 and WP_062595029.1 and WP_062595030.1 and WP_062595031.1) or (WP_062470068.1 and WP_062595029.1 and WP_062595030.1 and WP_062595031.1 and WP_156468174.1).
- ATP [cytosol] + Glycylglycine [periplasm] + H2O [cytosol] -> ADP [cytosol] + Glycylglycine [cytosol] + H+ [cytosol] + Phosphate [cytosol]. L Glycinilglycine  Gly Gly  transport via ABC system  periplasm, encoded by (WP_062470068.1 and WP_062595029.1 and WP_062595030.1 and WP_062595031.1) or (WP_062470068.1 and WP_062595029.1 and WP_062595030.1 and WP_062595031.1 and WP_156468174.1).
- ATP [cytosol] + L Glycinylmethionine [periplasm] + H2O [cytosol] -> ADP [cytosol] + L Glycinylmethionine [cytosol] + H+ [cytosol] + Phosphate [cytosol]. L Glycinylmethionine  Gly Met  transport via ABC system  periplasm, encoded by (WP_062470068.1 and WP_062595029.1 and WP_062595030.1 and WP_062595031.1) or (WP_062470068.1 and WP_062595029.1 and WP_062595030.1 and WP_062595031.1 and WP_156468174.1).
- ATP [cytosol] + Glycylphenylalanine [periplasm] + H2O [cytosol] -> ADP [cytosol] + Glycylphenylalanine [cytosol] + H+ [cytosol] + Phosphate [cytosol]. L Glycinilphenylalanin  Gly Phe  transport via ABC system  periplasm, encoded by (WP_062470068.1 and WP_062595029.1 and WP_062595030.1 and WP_062595031.1) or (WP_062470068.1 and WP_062595029.1 and WP_062595030.1 and WP_062595031.1 and WP_156468174.1).
- ATP [cytosol] + L glycinylserine [periplasm] + H2O [cytosol] -> ADP [cytosol] + L glycinylserine [cytosol] + H+ [cytosol] + Phosphate [cytosol]. L Glycinylserine  Gly Ser  transport via ABC system  periplasm, encoded by (WP_062470068.1 and WP_062595029.1 and WP_062595030.1 and WP_062595031.1) or (WP_062470068.1 and WP_062595029.1 and WP_062595030.1 and WP_062595031.1 and WP_156468174.1).
- ATP [cytosol] + H2O [cytosol] + L histidinylglycine [periplasm] -> ADP [cytosol] + H+ [cytosol] + L histidinylglycine [cytosol] + Phosphate [cytosol]. L Histidinylglycine  His Gly  transport via ABC system  periplasm, encoded by (WP_062470068.1 and WP_062595029.1 and WP_062595030.1 and WP_062595031.1) or (WP_062470068.1 and WP_062595029.1 and WP_062595030.1 and WP_062595031.1 and WP_156468174.1).
- ATP [cytosol] + H2O [cytosol] + L histidinylhistidine [periplasm] -> ADP [cytosol] + H+ [cytosol] + L histidinylhistidine [cytosol] + Phosphate [cytosol]. L Histidinylhistidine  His His  transport via ABC system  periplasm, encoded by (WP_062470068.1 and WP_062595029.1 and WP_062595030.1 and WP_062595031.1) or (WP_062470068.1 and WP_062595029.1 and WP_062595030.1 and WP_062595031.1 and WP_156468174.1).
- ATP [cytosol] + H2O [cytosol] + Leucylleucine [periplasm] -> ADP [cytosol] + H+ [cytosol] + Leucylleucine [cytosol] + Phosphate [cytosol]. L leucylleucine  leuleu  transport via ABC system  periplasm, encoded by (WP_062470068.1 and WP_062595029.1 and WP_062595030.1 and WP_062595031.1) or (WP_062470068.1 and WP_062595029.1 and WP_062595030.1 and WP_062595031.1 and WP_156468174.1).
- ATP [cytosol] + H2O [cytosol] + Siroheme [periplasm] -> ADP [cytosol] + H+ [cytosol] + Phosphate [cytosol] + Siroheme [cytosol]. Siroheme transport via ABC system  periplasm to cytosol, encoded by WP_062592032.1 and WP_062592035.1 and WP_062593289.1.
- ATP [cytosol] + H2O [cytosol] + Urea [periplasm] -> ADP [cytosol] + H+ [cytosol] + Phosphate [cytosol] + Urea [cytosol]. Urea transport via ABC system (periplasm), encoded by (WP_062591950.1 and WP_062591952.1 and WP_062595543.1) or (WP_062591944.1 and WP_062591946.1 and WP_062591948.1 and WP_062591950.1 and WP_062591952.1).
- ATP [cytosol] + H2O [cytosol] + Pentanesulfonate [periplasm] -> ADP [cytosol] + H+ [cytosol] + Pentanesulfonate [cytosol] + Phosphate [cytosol]. Pentanesulfonate transport via ABC system  periplasm, encoded by (WP_062594041.1 and WP_062594044.1 and WP_082477001.1) or (WP_062594048.1 and WP_062594050.1 and WP_062594052.1).